Channel-type facilitator in an organism or community that the file does not name
Subsystem of SRR9206167.asm1 (Gibbons-Lab/2021_microbiome_course_data), a genome-scale metabolic model of an organism or community that the file does not name. It holds 3 reactions and 6 genes.
The model file names no subsystems; reactions are grouped by the subsystem or pathway that their identifiers have in BiGG, VMH, KEGG or MetaCyc, so a group may be only a fragment of its pathway.

1. Potassium transport out via proton antiport (Kt3r)
   H+ [extracellular space] + Potassium [cytosol] -> H+ [cytosol] + Potassium [extracellular space]
   Genes: k141_51_37

2. Nitrite transport, extracellular (NARK)
   Nitrite [cytosol] <-> Nitrite [extracellular space]
   Genes: k141_42_169

3. Cation Diffusion Facilitator (Cdf) Tcdb:2.A.4.2.3 (r2465_1)
   Zinc [extracellular space] -> Zinc [cytosol]
   Genes: k141_14_57 or k141_30_105 or k141_46_142 or k141_7_86